PWY-8359 in an organism or community that the file does not name
Subsystem of LPlantarum (Anna-cell/mimeco), a genome-scale metabolic model of an organism or community that the file does not name. It holds 5 reactions and 2 genes.

reaction | equation | compartment | EC | gene rule | PMID
rxn00953_c0: L-Serine hydro-lyase (adding homocysteine) | L-Serine + Homocysteine ⇌ H2O + Cystathionine | cytosol | 4.2.1.22, 4.2.1.21 | WP_003641836.1 | -
rxn03380_c0: L-Serine hydro-lyase (adding homocysteine) | L-Serine + Selenohomocysteine ⇌ H2O + Selenocystathionine | cytosol | 4.2.1.22, 4.2.1.21 | WP_003641836.1 | -
rxn15167_c0: L-serine hydro-lyase (adding homocysteine; L-cystathionine-forming) | L-Serine + Homocysteine ⇌ H2O + (2R)-2-azaniumyl-4-{[(2R)-2-azaniumyl-2-carboxylatoethyl]sulfanyl}butanoate | cytosol | 4.2.1.22, 4.2.1.21 | WP_003641836.1 | -
rxn00651_c0: L-cysteine hydrogen-sulfide-lyase (adding sulfite; L-cysteate-forming) | L-Cysteine + Sulfite → H+ + H2S + L-Cysteate | cytosol | 4.4.1.10 | WP_003642490.1 | -
rxn05909_c0: L-serine hydro-lyase (adding hydrogen sulfide, L-cysteine-forming) | H+ + L-Serine + H2S ⇌ H2O + L-Cysteine | cytosol | 4.2.1.22, 4.2.1.21 | WP_003641836.1 | -

Genes: WP_003642490.1, WP_003641836.1